AGORA 1.03 Bacillus timonensis 10403023: Glyoxylate and dicarboxylate metabolism
Organism: Bacillus timonensis 10403023
10 reactions and 12 genes.

- Formate + NAD+ -> CO2 + NADH in the cytosol. Formate Dehydrogenase (EC 1.2.1.2), encoded by g.23344.CDS.871 or g.23344.CDS.2340 or g.23344.CDS.827.
- CoA + H+ + (S)-malate(2-) <-> Acetyl-CoA + glyoxylate + H2O in the cytosol. Glyoxylate synthase, reversible, encoded by g.23344.CDS.1308.
- glyoxylate + H2O + NAD+ -> 2 H+ + NADH + oxalate(2-) in the cytosol. Glyoxylate Oxidase, encoded by g.23344.CDS.1916 or g.23344.CDS.1434 or g.23344.CDS.226 or g.23344.CDS.1352.
- glyoxylate + H+ + NADH -> glycolate + NAD+ in the cytosol. Glycolate dehydrogenase (NAD) (EC 1.1.1.26, 1.1.1.29, 1.1.1.79), encoded by ((g.23344.CDS.3186 or g.23344.CDS.1769) and (g.23344.CDS.3186 or g.23344.CDS.1769)) or (g.23344.CDS.3186 or g.23344.CDS.1769).
- glycolate + Ubiquinone-8 -> glyoxylate + Ubiquinol-8 in the cytosol. Glycolate oxidase, encoded by unknown gene and g.23344.CDS.1623 and unknown gene.
- glyoxylate + H+ + NADPH -> glycolate + NADP+ in the cytosol. Glycolate Dehydrogenase (NADP) (EC 1.1.1.79), encoded by (g.23344.CDS.1769 or g.23344.CDS.3186) and (g.23344.CDS.1769 or g.23344.CDS.3186).
- glycolate + Menaquinone 8 -> glyoxylate + Menaquinol 8 in the cytosol. Glycolate oxidase, encoded by g.23344.CDS.1623 and unknown genes.
- 2-Demethylmenaquinone 8 + glycolate -> 2-Demethylmenaquinol 8 + glyoxylate in the cytosol. Glycolate oxidase, encoded by unknown gene and g.23344.CDS.1623 and unknown gene.
- 2-Hydroxy-3-oxopropanoate + H+ + NADH <-> D-glycerate + NAD+ in the cytosol. tartronate semialdehyde reductase (EC 1.1.1, 1.1.1.60), encoded by g.23344.CDS.404 or g.23344.CDS.404.
- 2-Hydroxy-3-oxopropanoate + H+ + NADPH -> D-glycerate + NADP+ in the cytosol. tartronate semialdehyde reductase, NADP, encoded by g.23344.CDS.404 or g.23344.CDS.404.

Genes: g.23344.CDS.871, g.23344.CDS.2340, g.23344.CDS.827, g.23344.CDS.1916, g.23344.CDS.1434, g.23344.CDS.226, g.23344.CDS.1352, g.23344.CDS.1308, g.23344.CDS.3186, g.23344.CDS.1769, g.23344.CDS.1623, g.23344.CDS.404